Terpenoid backbone biosynthesis in Succinatimonas hippei (metagenomic species pangenome msp_1276)
Subsystem of Gut microbiome atlas model msp_1276, a genome-scale metabolic model of Succinatimonas hippei (metagenomic species pangenome msp_1276). It holds 14 reactions.
The model file names no subsystems; reactions are grouped by the subsystem or pathway that their identifiers have in BiGG, VMH, KEGG or MetaCyc, so a group may be only a fragment of its pathway.

1. (R)-Mevalonate:NADP+ oxidoreductase (CoA acylating), EC 1.1.1.34
   2 NADP + CoA + Mevalonic acid ⇌ 2 NADPH + 2 H+ + HMG-CoA  (cytosol)

2. ATP:(R)-5-phosphomevalonate phosphotransferase, EC 2.7.4.2
   ATP + 5-phosphomevalonate ⇌ ADP + 5-diphosphomevalonate  (cytosol)

3. ATP:(R)-5-diphosphomevalonate carboxy-lyase (dehydrating), EC 4.1.1.33
   ATP + 5-diphosphomevalonate → ADP + Phosphate + CO2 + Isopentenyldiphosphate  (cytosol)

4. Isopentenyl-diphosphate delta3-delta2-isomerase, EC 5.3.3.2
   Isopentenyldiphosphate ⇌ DMAPP  (cytosol)

5. Dimethylallyl-diphosphate:isopentenyl-diphosphate, EC 2.5.1.1, 2.5.1.10, 2.5.1.29
   Isopentenyldiphosphate + DMAPP → PPi + Geranyldiphosphate  (cytosol)

6. Geranyl-diphosphate:isopentenyl-diphosphate geranyltrans-transferase, EC 2.5.1.1, 2.5.1.10, 2.5.1.29
   Isopentenyldiphosphate + Geranyldiphosphate → PPi + Farnesyldiphosphate  (cytosol)

7. trans,trans-Farnesyl-diphosphate:isopentenyl-diphosphate, EC 2.5.1.29
   Isopentenyldiphosphate + Farnesyldiphosphate → PPi + Geranylgeranyl diphosphate  (cytosol)

8. decaprenyl synthase, EC 2.5.1.91
   7 Isopentenyldiphosphate + Farnesyldiphosphate → 7 PPi + all trans Decaprenyl diphosphate  (cytosol)

9. di-trans,poly-cis-Decaprenyl-diphosphate:isopentenyl-diphosphate, EC 2.5.1.31
   7 Isopentenyldiphosphate + trans,trans,cis-Geranylgeranyl diphosphate → 7 PPi + Bactoprenyl diphosphate  (cytosol)

10. ATP: 4-(Cytidine 5'-diphospho)-2-C-methyl-D-erythritol, EC 2.7.1.148
   ATP + 4--cytidine5-diphospho-2-C-methyl-D-erythritol ⇌ ADP + 2-phospho-4--cytidine5-diphospho-2-C-methyl-D-erythritol  (cytosol)

11. 1-Deoxy-D-xylulose-5-phosphate isomeroreductase, EC 1.1.1.267
   NADP + 2-C-methyl-D-erythritol4-phosphate ⇌ NADPH + H+ + 1-deoxy-D-xylulose5-phosphate  (cytosol)

12. (E)-4-hydroxy-3-methylbut-2-en-1-yl-diphosphate:oxidized ferredoxinoxidoreductase (hydrating), EC 1.17.7.1
   2-C-methyl-D-erythritol2-4-cyclodiphosphate + 2 Reducedferredoxin ⇌ H2O + 1-Hydroxy-2-methyl-2-butenyl 4-diphosphate + 2 Oxidizedferredoxin  (cytosol)

13. isopentenyl-diphosphate:NAD(P)+ oxidoreductase, EC 1.17.1.2
   NADPH + H+ + 1-Hydroxy-2-methyl-2-butenyl 4-diphosphate → H2O + NADP + Isopentenyldiphosphate  (cytosol)

14. 1-hydroxy-2-methyl-2-(E)-butenyl 4-diphosphate reductase (dmpp), EC 1.17.1.2
   NADH + H+ + 1-Hydroxy-2-methyl-2-butenyl 4-diphosphate → H2O + NAD + DMAPP  (cytosol)